One subsystem of KBase model GCF_001444445.1, a genome-scale metabolic model of Hoylesella enoeca: 4 reactions and 5 genes.
The model file names no subsystems; reactions are grouped by the subsystem or pathway that their identifiers have in BiGG, VMH, KEGG or MetaCyc, so a group may be only a fragment of its pathway.

- H2O + NAD + D-Erythrose4-phosphate => NADH + 2 H+ + 4-Phosphoerythronate in the cytosol. D-erythrose 4-phosphate:NAD+ oxidoreductase (EC 1.2.1.72), encoded by AS203_RS02275.
- NAD + 4-(Phosphonooxy)-threonine <=> NADH + H+ + 2-Amino-3-oxo-4-phosphonooxybutyrate in the cytosol. NAD-dependent threonine 4-phosphate dehydrogenase (EC 1.1.1.262), encoded by AS203_RS07735.
- L-Glutamine + Glyceraldehyde3-phosphate + D-Ribulose5-phosphate => 3 H2O + Phosphate + Pyridoxal phosphate + L-Glutamate + H+ in the cytosol. Pyridoxal 5-phosphate synthase, encoded by AS203_RS08800 or AS203_RS08795.
- 2-Oxoglutarate + 4-(Phosphonooxy)-threonine <=> L-Glutamate + 2-Oxo-3-hydroxy-4-phosphobutanoate in the cytosol. O-Phospho-4-hydroxy-L-threonine:2-oxoglutarate aminotransferase (EC 2.6.1.52), encoded by AS203_RS06885.

Subsystem: Vitamin B6 metabolism